Fatty acid metabolism - Streptomyces glycanivorans
KEGG pathway sgly01212
Organism: Streptomyces glycanivorans (Prokaryotes > Bacteria > Actinomycetota > Streptomyces)
Derived from the reference map by orthology, which does not show that the pathway is active here.
Only part of this genome's gene assignments is listed here.
Class: Pathway map

## beta-Oxidation (module M00087, complete in this genome)
(1) Palmitoyl-CoA => trans-Hexadec-2-enoyl-CoA. Palmitoyl-CoA + FAD <=> trans-Hexadec-2-enoyl-CoA + FADH2 (R01279, EC 1.3.8.7, 1.3.8.8). Catalysed by acyl-CoA dehydrogenase: P8A20_08010, P8A20_29480; long-chain-acyl-CoA dehydrogenase: P8A20_03580.
(2) trans-Hexadec-2-enoyl-CoA <=> (S)-3-Hydroxyhexadecanoyl-CoA. (S)-3-Hydroxyhexadecanoyl-CoA <=> trans-Hexadec-2-enoyl-CoA + H2O (R04738, EC 4.2.1.17). Catalysed by enoyl-CoA hydratase: P8A20_10875.
(3) (S)-3-Hydroxyhexadecanoyl-CoA <=> 3-Oxopalmitoyl-CoA. Reaction R04737.
(4) 3-Oxopalmitoyl-CoA <=> Tetradecanoyl-CoA + Acetyl-CoA. Reaction R03991.
(5) Tetradecanoyl-CoA => trans-Tetradec-2-enoyl-CoA. Tetradecanoyl-CoA + FAD <=> trans-Tetradec-2-enoyl-CoA + FADH2 (R03990, EC 1.3.8.7, 1.3.8.8). Catalysed by acyl-CoA dehydrogenase: P8A20_08010, P8A20_29480; long-chain-acyl-CoA dehydrogenase: P8A20_03580.
(6) trans-Tetradec-2-enoyl-CoA <=> (S)-3-Hydroxytetradecanoyl-CoA. (S)-3-Hydroxytetradecanoyl-CoA <=> trans-Tetradec-2-enoyl-CoA + H2O (R04740, EC 4.2.1.17). Catalysed by enoyl-CoA hydratase: P8A20_10875.
(7) (S)-3-Hydroxytetradecanoyl-CoA <=> 3-Oxotetradecanoyl-CoA. Reaction R04739.
(8) 3-Oxotetradecanoyl-CoA <=> Lauroyl-CoA + Acetyl-CoA. Reaction R03858.
(9) Lauroyl-CoA => 2-trans-Dodecenoyl-CoA. Lauroyl-CoA + FAD <=> 2-trans-Dodecenoyl-CoA + FADH2 (R03857, EC 1.3.8.7, 1.3.8.8). Catalysed by acyl-CoA dehydrogenase: P8A20_08010, P8A20_29480; long-chain-acyl-CoA dehydrogenase: P8A20_03580.
(10) 2-trans-Dodecenoyl-CoA <=> (S)-3-Hydroxydodecanoyl-CoA. (S)-3-Hydroxydodecanoyl-CoA <=> 2-trans-Dodecenoyl-CoA + H2O (R04170, EC 4.2.1.17). Catalysed by enoyl-CoA hydratase: P8A20_10875.
(11) (S)-3-Hydroxydodecanoyl-CoA <=> 3-Oxododecanoyl-CoA. Reaction R04741.
(12) 3-Oxododecanoyl-CoA <=> Decanoyl-CoA + Acetyl-CoA. Reaction R04742.
(13) Decanoyl-CoA => trans-Dec-2-enoyl-CoA. Decanoyl-CoA + FAD <=> trans-Dec-2-enoyl-CoA + FADH2 (R04754, EC 1.3.8.7, 1.3.8.8). Catalysed by acyl-CoA dehydrogenase: P8A20_08010, P8A20_29480; long-chain-acyl-CoA dehydrogenase: P8A20_03580.
(14) trans-Dec-2-enoyl-CoA <=> (S)-Hydroxydecanoyl-CoA. (S)-Hydroxydecanoyl-CoA <=> trans-Dec-2-enoyl-CoA + H2O (R04744, EC 4.2.1.17). Catalysed by enoyl-CoA hydratase: P8A20_10875.
(15) (S)-Hydroxydecanoyl-CoA <=> 3-Oxodecanoyl-CoA. Reaction R04743.
(16) 3-Oxodecanoyl-CoA <=> Octanoyl-CoA + Acetyl-CoA. Reaction R03778.
(17) Octanoyl-CoA => trans-Oct-2-enoyl-CoA. Octanoyl-CoA + FAD <=> trans-Oct-2-enoyl-CoA + FADH2 (R03777, EC 1.3.8.7, 1.3.8.8). Catalysed by acyl-CoA dehydrogenase: P8A20_08010, P8A20_29480; long-chain-acyl-CoA dehydrogenase: P8A20_03580.
(18) trans-Oct-2-enoyl-CoA <=> (S)-3-Hydroxyoctanoyl-CoA. (S)-3-Hydroxyoctanoyl-CoA <=> trans-Oct-2-enoyl-CoA + H2O (R04746, EC 4.2.1.17). Catalysed by enoyl-CoA hydratase: P8A20_10875.
(19) (S)-3-Hydroxyoctanoyl-CoA <=> 3-Oxooctanoyl-CoA. Reaction R04745.
(20) 3-Oxooctanoyl-CoA <=> Hexanoyl-CoA + Acetyl-CoA. Reaction R04747.
(21) Hexanoyl-CoA => trans-Hex-2-enoyl-CoA. Hexanoyl-CoA + FAD <=> trans-Hex-2-enoyl-CoA + FADH2 (R04751, EC 1.3.8.1, 1.3.8.7, 1.3.8.8). Catalysed by butyryl-CoA dehydrogenase: P8A20_28250; acyl-CoA dehydrogenase: P8A20_08010, P8A20_29480; long-chain-acyl-CoA dehydrogenase: P8A20_03580.
(22) trans-Hex-2-enoyl-CoA <=> (S)-Hydroxyhexanoyl-CoA. (S)-Hydroxyhexanoyl-CoA <=> trans-Hex-2-enoyl-CoA + H2O (R04749, EC 4.2.1.17). Catalysed by enoyl-CoA hydratase: P8A20_10875.
(23) (S)-Hydroxyhexanoyl-CoA <=> 3-Oxohexanoyl-CoA. Reaction R04748.
(24) 3-Oxohexanoyl-CoA <=> Butanoyl-CoA + Acetyl-CoA. Acetyl-CoA + Butanoyl-CoA <=> CoA + 3-Oxohexanoyl-CoA (R01177, EC 2.3.1.9). Catalysed by acetyl-CoA C-acetyltransferase: P8A20_11235, P8A20_20565.
(25) Butanoyl-CoA <=> Crotonoyl-CoA. Butanoyl-CoA + FAD <=> FADH2 + Crotonoyl-CoA (R01175, EC 1.3.8.1, 1.3.8.7). Catalysed by butyryl-CoA dehydrogenase: P8A20_28250; acyl-CoA dehydrogenase: P8A20_08010, P8A20_29480.
(26) Crotonoyl-CoA <=> (S)-3-Hydroxybutanoyl-CoA. (S)-3-Hydroxybutanoyl-CoA <=> Crotonoyl-CoA + H2O (R03026, EC 4.2.1.17). Catalysed by enoyl-CoA hydratase: P8A20_10875.
(27) (S)-3-Hydroxybutanoyl-CoA <=> Acetoacetyl-CoA. Reaction R01975.
(28) Acetoacetyl-CoA <=> Acetyl-CoA. 2 Acetyl-CoA <=> CoA + Acetoacetyl-CoA (R00238, EC 2.3.1.9). Catalysed by acetyl-CoA C-acetyltransferase: P8A20_11235, P8A20_20565.

## Fatty acid biosynthesis, initiation (module M00082, partly present)
(1) Acetyl-CoA => Malonyl-CoA. ATP + Acetyl-CoA + HCO3- <=> ADP + Orthophosphate + Malonyl-CoA (R00742, EC 6.4.1.2). Catalysed by acetyl-CoA/propionyl-CoA/long-chain acyl-CoA carboxylase, biotin carboxylase, biotin carboxyl carrier protein: P8A20_13365, P8A20_33900.
(2) Malonyl-CoA => Malonyl-[acyl-carrier protein]. Malonyl-CoA + Acyl-carrier protein <=> CoA + Malonyl-[acyl-carrier protein] (R01626, EC 2.3.1.39). Catalysed by [acyl-carrier-protein] S-malonyltransferase: P8A20_05530, P8A20_25680.
(3) From the substrate of step 1: Acetyl-CoA => Acetyl-[acyl-carrier protein]. Reaction R01624.
(4) Acetyl-[acyl-carrier protein] + Malonyl-[acyl-carrier protein] => Acetoacetyl-[acp]. Acetyl-[acyl-carrier protein] + Malonyl-[acyl-carrier protein] <=> Acetoacetyl-[acp] + CO2 + Acyl-carrier protein (R04355, EC 2.3.1.179). Catalysed by 3-oxoacyl-[acyl-carrier-protein] synthase II: fabF (P8A20_25665).
- Alternative to steps 3-4: Acetyl-CoA + Malonyl-[acyl-carrier protein] => Acetoacetyl-[acp]. Acetyl-CoA + Malonyl-[acyl-carrier protein] <=> Acetoacetyl-[acp] + CoA + CO2 (R10707, EC 2.3.1.180). Catalysed by 3-oxoacyl-[acyl-carrier-protein] synthase III: P8A20_04515, P8A20_25675, P8A20_31065.

## Further reactions
- Acetoacetyl-[acp] => (3R)-3-Hydroxybutanoyl-[acyl-carrier protein]. (3R)-3-Hydroxybutanoyl-[acyl-carrier protein] + NADP+ <=> Acetoacetyl-[acp] + NADPH + H+ (R04533, EC 1.1.1.100). Catalysed by 3-oxoacyl-[acyl-carrier protein] reductase: P8A20_01610, fabG (P8A20_18960), P8A20_20560, P8A20_28650, fabG (P8A20_28750), fabG (P8A20_32055), P8A20_33890, P8A20_34995.
- But-2-enoyl-[acyl-carrier protein] => Butyryl-[acp]. Butyryl-[acp] + NADP+ <=> But-2-enoyl-[acyl-carrier protein] + NADPH + H+ (R04430, EC 1.3.1.104). Catalysed by enoyl-[acyl-carrier protein] reductase III: P8A20_31045.
- Butyryl-[acp] + Malonyl-[acyl-carrier protein] => 3-Oxohexanoyl-[acp]. Butyryl-[acp] + Malonyl-[acyl-carrier protein] <=> 3-Oxohexanoyl-[acp] + CO2 + Acyl-carrier protein (R04952, EC 2.3.1.179). Catalysed by 3-oxoacyl-[acyl-carrier-protein] synthase II: fabF.
- 3-Oxohexanoyl-[acp] => (3R)-3-Hydroxyhexanoyl-[acyl-carrier protein]. (3R)-3-Hydroxyhexanoyl-[acyl-carrier protein] + NADP+ <=> 3-Oxohexanoyl-[acp] + NADPH + H+ (R04953, EC 1.1.1.100). Catalysed by 3-oxoacyl-[acyl-carrier protein] reductase: P8A20_01610, fabG, P8A20_20560, P8A20_28650, P8A20_33890, P8A20_34995.
- trans-Hex-2-enoyl-[acp] => Hexanoyl-[acp]. Hexanoyl-[acp] + NADP+ <=> trans-Hex-2-enoyl-[acp] + NADPH + H+ (R04956, EC 1.3.1.104). Catalysed by enoyl-[acyl-carrier protein] reductase III: P8A20_31045.
- Hexanoyl-[acp] + Malonyl-[acyl-carrier protein] => 3-Oxooctanoyl-[acp]. Hexanoyl-[acp] + Malonyl-[acyl-carrier protein] <=> 3-Oxooctanoyl-[acp] + CO2 + Acyl-carrier protein (R04957, EC 2.3.1.179). Catalysed by 3-oxoacyl-[acyl-carrier-protein] synthase II: fabF.
- 3-Oxooctanoyl-[acp] => (3R)-3-Hydroxyoctanoyl-[acyl-carrier protein]. (3R)-3-Hydroxyoctanoyl-[acyl-carrier protein] + NADP+ <=> 3-Oxooctanoyl-[acp] + NADPH + H+ (R04536, EC 1.1.1.100). Catalysed by 3-oxoacyl-[acyl-carrier protein] reductase: P8A20_01610, fabG, P8A20_20560, P8A20_28650, P8A20_33890, P8A20_34995.
- trans-Oct-2-enoyl-[acp] => Octanoyl-[acp]. Octanoyl-[acp] + NADP+ <=> trans-Oct-2-enoyl-[acp] + NADPH + H+ (R04959, EC 1.3.1.104). Catalysed by enoyl-[acyl-carrier protein] reductase III: P8A20_31045.
- Octanoyl-[acp] + Malonyl-[acyl-carrier protein] => 3-Oxodecanoyl-[acp]. Octanoyl-[acp] + Malonyl-[acyl-carrier protein] <=> 3-Oxodecanoyl-[acp] + CO2 + Acyl-carrier protein (R04960, EC 2.3.1.179). Catalysed by 3-oxoacyl-[acyl-carrier-protein] synthase II: fabF.
- 3-Oxodecanoyl-[acp] => (3R)-3-Hydroxydecanoyl-[acyl-carrier protein]. (3R)-3-Hydroxydecanoyl-[acyl-carrier protein] + NADP+ <=> 3-Oxodecanoyl-[acp] + NADPH (R04534, EC 1.1.1.100). Catalysed by 3-oxoacyl-[acyl-carrier protein] reductase: P8A20_01610, fabG, P8A20_20560, P8A20_28650, P8A20_33890, P8A20_34995.
- trans-Dec-2-enoyl-[acp] => Decanoyl-[acp]. Decanoyl-[acp] + NADP+ <=> trans-Dec-2-enoyl-[acp] + NADPH + H+ (R04962, EC 1.3.1.104). Catalysed by enoyl-[acyl-carrier protein] reductase III: P8A20_31045.
- Decanoyl-[acp] + Malonyl-[acyl-carrier protein] => 3-Oxododecanoyl-[acp]. Decanoyl-[acp] + Malonyl-[acyl-carrier protein] <=> 3-Oxododecanoyl-[acp] + CO2 + Acyl-carrier protein (R04963, EC 2.3.1.179). Catalysed by 3-oxoacyl-[acyl-carrier-protein] synthase II: fabF.
- 3-Oxododecanoyl-[acp] => (3R)-3-Hydroxydodecanoyl-[acyl-carrier protein]. (3R)-3-Hydroxydodecanoyl-[acyl-carrier protein] + NADP+ <=> 3-Oxododecanoyl-[acp] + NADPH + H+ (R04964, EC 1.1.1.100). Catalysed by 3-oxoacyl-[acyl-carrier protein] reductase: P8A20_01610, fabG, P8A20_20560, P8A20_28650, P8A20_33890, P8A20_34995.
- trans-Dodec-2-enoyl-[acp] => Dodecanoyl-[acyl-carrier protein]. Dodecanoyl-[acyl-carrier protein] + NADP+ <=> trans-Dodec-2-enoyl-[acp] + NADPH + H+ (R04725, EC 1.3.1.104). Catalysed by enoyl-[acyl-carrier protein] reductase III: P8A20_31045.
- Dodecanoyl-[acyl-carrier protein] + Malonyl-[acyl-carrier protein] => 3-Oxotetradecanoyl-[acp]. Dodecanoyl-[acyl-carrier protein] + Malonyl-[acyl-carrier protein] <=> 3-Oxotetradecanoyl-[acp] + CO2 + Acyl-carrier protein (R04726, EC 2.3.1.179). Catalysed by 3-oxoacyl-[acyl-carrier-protein] synthase II: fabF.
- 3-Oxotetradecanoyl-[acp] => (3R)-3-Hydroxytetradecanoyl-[acyl-carrier protein]. (3R)-3-Hydroxytetradecanoyl-[acyl-carrier protein] + NADP+ <=> 3-Oxotetradecanoyl-[acp] + NADPH + H+ (R04566, EC 1.1.1.100). Catalysed by 3-oxoacyl-[acyl-carrier protein] reductase: P8A20_01610, fabG, P8A20_20560, P8A20_28650, P8A20_33890, P8A20_34995.
- trans-Tetradec-2-enoyl-[acp] => Tetradecanoyl-[acp]. Tetradecanoyl-[acp] + NADP+ <=> trans-Tetradec-2-enoyl-[acp] + NADPH + H+ (R04967, EC 1.3.1.104). Catalysed by enoyl-[acyl-carrier protein] reductase III: P8A20_31045.
- Tetradecanoyl-[acp] + Malonyl-[acyl-carrier protein] => 3-Oxohexadecanoyl-[acp]. Tetradecanoyl-[acp] + Malonyl-[acyl-carrier protein] <=> 3-Oxohexadecanoyl-[acp] + CO2 + Acyl-carrier protein (R04968, EC 2.3.1.179). Catalysed by 3-oxoacyl-[acyl-carrier-protein] synthase II: fabF.
- 3-Oxohexadecanoyl-[acp] => (3R)-3-Hydroxypalmitoyl-[acyl-carrier protein]. (3R)-3-Hydroxypalmitoyl-[acyl-carrier protein] + NADP+ <=> 3-Oxohexadecanoyl-[acp] + NADPH + H+ (R04543, EC 1.1.1.100). Catalysed by 3-oxoacyl-[acyl-carrier protein] reductase: P8A20_01610, fabG, P8A20_20560, P8A20_28650, P8A20_33890, P8A20_34995.
- trans-Hexadec-2-enoyl-[acp] => Hexadecanoyl-[acp]. Hexadecanoyl-[acp] + NADP+ <=> trans-Hexadec-2-enoyl-[acp] + NADPH + H+ (R04970, EC 1.3.1.104). Catalysed by enoyl-[acyl-carrier protein] reductase III: P8A20_31045.
- Hexadecanoic acid => Palmitoyl-CoA. ATP + Hexadecanoic acid + CoA <=> AMP + Palmitoyl-CoA + Diphosphate (R01280, EC 6.2.1.3). Catalysed by long-chain-fatty-acid---CoA ligase: P8A20_04575, P8A20_20570, P8A20_24430, P8A20_27050, P8A20_29465, P8A20_31030.
- Hexadecanoyl-[acp] => 3-Oxostearoyl-[acp]. Hexadecanoyl-[acp] + Malonyl-[acyl-carrier protein] <=> 3-Oxostearoyl-[acp] + Acyl-carrier protein + CO2 (R07762, EC 2.3.1.179). Catalysed by 3-oxoacyl-[acyl-carrier-protein] synthase II: fabF.
- 3-Oxostearoyl-[acp] => (3R)-3-Hydroxyoctadecanoyl-[acyl-carrier protein]. 3-Oxostearoyl-[acp] + NADPH + H+ <=> (3R)-3-Hydroxyoctadecanoyl-[acyl-carrier protein] + NADP+ (R07763, EC 1.1.1.100). Catalysed by 3-oxoacyl-[acyl-carrier protein] reductase: P8A20_01610, fabG, P8A20_20560, P8A20_28650, P8A20_33890, P8A20_34995.
- Links Octadecanoyl-[acyl-carrier protein] and Oleoyl-[acyl-carrier protein]. Octadecanoyl-[acyl-carrier protein] + 2 Reduced ferredoxin + Oxygen + 2 H+ <=> Oleoyl-[acyl-carrier protein] + 2 Oxidized ferredoxin + 2 H2O (R03370, EC 1.14.19.2). Catalysed by acyl-[acyl-carrier protein] desaturase: P8A20_03630.
- Links Stearoyl-CoA and Oleoyl-CoA. Stearoyl-CoA + NADPH + H+ + Oxygen <=> Oleoyl-CoA + NADP+ + 2 H2O (R12048, EC 1.14.19.-). Catalysed by stearoyl-CoA 9-desaturase NADPH oxidoreductase: P8A20_36835.

## Modules complete in this genome
- beta-Oxidation, acyl-CoA synthesis (M00086)
- beta-Oxidation (M00087)
